A KEGG organism pathway
Organism: Moraxella catarrhalis BBH18 (Prokaryotes > Bacteria > other Gammaproteobacteria > Moraxella)
Genes are placed on KEGG's reference pathway by orthology. The organism may not use every step.

Reactions:
Succinate + Quinone => Fumarate + Hydroquinone. Quinone + Succinate <=> Hydroquinone + Fumarate (R02164, EC 1.3.5.1). Catalysed by succinate dehydrogenase flavoprotein subunit: sdhA (MCR_0068); succinate dehydrogenase iron-sulfur subunit: sdhB (MCR_0069); succinate dehydrogenase cytochrome b subunit: sdhC (MCR_0066); succinate dehydrogenase membrane anchor subunit: sdhD (MCR_0067).
Ubiquinone + NADH + H+ => Ubiquinol + NAD+. Ubiquinone + NADH + H+ + 4 H+ <=> Ubiquinol + NAD+ + 4 H+ (R11945, EC 7.1.1.2). Catalysed by NADH-quinone oxidoreductase subunit A: nuoA (MCR_0705); NADH-quinone oxidoreductase subunit B: nuoB (MCR_0708); NADH-quinone oxidoreductase subunit E: nuoE (MCR_0712); NADH-quinone oxidoreductase subunit F: nuoF (MCR_0713); NADH-quinone oxidoreductase subunit G: nuoG (MCR_0714); NADH-quinone oxidoreductase subunit H: nuoH (MCR_0715); NADH-quinone oxidoreductase subunit I: nuoI (MCR_0716); NADH-quinone oxidoreductase subunit J: nuoJ (MCR_0717); NADH-quinone oxidoreductase subunit K: nuoK (MCR_0718); NADH-quinone oxidoreductase subunit L: nuoL (MCR_0719); NADH-quinone oxidoreductase subunit M: nuoM (MCR_0720); NADH-quinone oxidoreductase subunit N: nuoN (MCR_0721); NADH-quinone oxidoreductase subunit C/D: nuoCD (MCR_0709).

Other genes on the map:
ccoN (MCR_1323): cytochrome c oxidase cbb3-type subunit I [K00404; EC 7.1.1.9]
ccoO (MCR_1322): cytochrome c oxidase cbb3-type subunit II [K00405]
ccoP (MCR_1320): cytochrome c oxidase cbb3-type subunit III [K00406]
ccoQ (MCR_1321): cytochrome c oxidase cbb3-type subunit IV [K00407]
qcrA (MCR_1355): ubiquinol-cytochrome c reductase iron-sulfur subunit [K00411; EC 7.1.1.8]
MCR_1356: ubiquinol-cytochrome c reductase cytochrome b subunit [K00412]
cyt1 (MCR_1357): ubiquinol-cytochrome c reductase cytochrome c1 subunit [K00413]
MCR_0554: cytochrome bd-I ubiquinol oxidase subunit X [K00424; EC 7.1.1.7]
cydA (MCR_0552): cytochrome bd ubiquinol oxidase subunit I [K00425; EC 7.1.1.7]
cydB (MCR_0553): cytochrome bd ubiquinol oxidase subunit II [K00426; EC 7.1.1.7]
ppk (MCR_1157): polyphosphate kinase [K00937; EC 2.7.4.1]
ppa (MCR_1154): inorganic pyrophosphatase [K01507; EC 3.6.1.1]
atpB (MCR_0376): F-type H+-transporting ATPase subunit a [K02108]
atpF (MCR_0378): F-type H+-transporting ATPase subunit b [K02109]
atpE (MCR_0377): F-type H+-transporting ATPase subunit c [K02110]
atpA (MCR_0380): F-type H+/Na+-transporting ATPase subunit alpha [K02111; EC 7.1.2.2, 7.2.2.1]
atpD (MCR_0383): F-type H+/Na+-transporting ATPase subunit beta [K02112; EC 7.1.2.2, 7.2.2.1]
atpH (MCR_0379): F-type H+-transporting ATPase subunit delta [K02113]
atpC (MCR_0384): F-type H+-transporting ATPase subunit epsilon [K02114]
atpG (MCR_0381): F-type H+-transporting ATPase subunit gamma [K02115]
MCR_0934: polyphosphate kinase [K22468; EC 2.7.4.34]

The pathway described above: Oxidative phosphorylation - Moraxella catarrhalis BBH18
KEGG pathway mct00190
Class: Metabolism > Energy metabolism

Modules complete in this genome:
Cytochrome c oxidase, cbb3-type (M00156)
Cytochrome bd ubiquinol oxidase (M00153)
NADH:quinone oxidoreductase, prokaryotes (M00144)
Succinate dehydrogenase, prokaryotes (M00149)
Cytochrome bc1 complex respiratory unit (M00151)
F-type ATPase, prokaryotes and chloroplasts (M00157)
